Transport, extracellular in Fusobacterium periodonticum 2 1 31
Subsystem of EMBL GEMs Fusobacterium periodonticum 2 1 31, a genome-scale metabolic model of Fusobacterium periodonticum 2 1 31. It holds 32 reactions and 15 genes.
The model file names no subsystems; reactions are grouped by the subsystem or pathway that their identifiers have in BiGG, VMH, KEGG or MetaCyc, so a group may be only a fragment of its pathway.

1. Acetoacetate transport via proton symport
   Acetoacetate [extracellular space] + H+ [extracellular space] ⇌ Acetoacetate [cytosol] + H+ [cytosol]
   Genes: WP_005965864.1

2. Acetaldehyde reversible transport
   Acetaldehyde [extracellular space] ⇌ Acetaldehyde [cytosol]
   Genes: none (spontaneous)

3. L alanine reversible transport via proton symport
   L-Alanine [extracellular space] + H+ [extracellular space] ⇌ L-Alanine [cytosol] + H+ [cytosol]
   Genes: WP_005968020.1 or WP_008794562.1 or WP_008794687.1

4. Alanine-Sodium symporter
   L-Alanine [extracellular space] + Sodium [extracellular space] → L-Alanine [cytosol] + Sodium [cytosol]
   Genes: WP_008794562.1

5. L arganine reversible transport via proton symport
   L-Arginine [extracellular space] + H+ [extracellular space] → L-Arginine [cytosol] + H+ [cytosol]
   Genes: WP_008794058.1

6. Butyrate transport via proton symport, reversible
   Butyrate (n-C4:0) [extracellular space] + H+ [extracellular space] ⇌ Butyrate (n-C4:0) [cytosol] + H+ [cytosol]
   Genes: WP_005965864.1

7. Benzoate transport (diffusion)
   Benzoate [extracellular space] ⇌ Benzoate [cytosol]
   Genes: none (spontaneous)

8. Lysine/Cadaverine antiporter
   1,5-Diaminopentane [cytosol] + H+ [extracellular space] + L-Lysine [extracellular space] → H+ [cytosol] + L-Lysine [cytosol] + 1,5-Diaminopentane [extracellular space]

9. Citrate transport via sodium symport
   Citrate [extracellular space] + Sodium [extracellular space] → Citrate [cytosol] + Sodium [cytosol]
   Genes: WP_008794488.1

10. CO2 transporter via diffusion
   CO2 [extracellular space] ⇌ CO2 [cytosol]
   Genes: none (spontaneous)

11. M-diaminopimelic acid ABC transport
   ATP [cytosol] + H2O [cytosol] + Meso-2,6-Diaminoheptanedioate [extracellular space] → Meso-2,6-Diaminoheptanedioate [cytosol] + ADP [cytosol] + H+ [cytosol] + Phosphate [cytosol]

12. Glycolate transport via proton symport, reversible
   Glycolate [extracellular space] + H+ [extracellular space] ⇌ Glycolate [cytosol] + H+ [cytosol]

13. Glycine reversible transport via proton symport
   Glycine [extracellular space] + H+ [extracellular space] ⇌ Glycine [cytosol] + H+ [cytosol]
   Genes: WP_008794562.1

14. Guanine reversible transport via proton symport
   Guanine [extracellular space] + H+ [extracellular space] → Guanine [cytosol] + H+ [cytosol]
   Genes: WP_005969270.1

15. H2O transport via diffusion
   H2O [extracellular space] ⇌ H2O [cytosol]
   Genes: none (spontaneous)

16. H2St
   Hydrogen sulfide [extracellular space] ⇌ Hydrogen sulfide [cytosol]
   Genes: none (spontaneous)

17. Hypoxanthine reversible transport via proton symport
   H+ [extracellular space] + Hypoxanthine [extracellular space] → H+ [cytosol] + Hypoxanthine [cytosol]
   Genes: WP_005969270.1

18. Potassium reversible transport  via proton symport
   H+ [extracellular space] + Potassium [extracellular space] → H+ [cytosol] + Potassium [cytosol]
   Genes: WP_008794250.1 or WP_008794446.1

19. Methanol diffusion
   Methanol [extracellular space] ⇌ Methanol [cytosol]

20. Sodium proton antiporter  HNA is 11
   Sodium [cytosol] + H+ [extracellular space] → H+ [cytosol] + Sodium [extracellular space]
   Genes: WP_005969596.1 or WP_008793801.1

21. Sodium proton antiporter (H:NA is 1.5)
   2 Sodium [cytosol] + 3 H+ [extracellular space] → 3 H+ [cytosol] + 2 Sodium [extracellular space]
   Genes: WP_008794269.1

22. Ammonia reversible transport
   Ammonium [extracellular space] ⇌ Ammonium [cytosol]
   Genes: none (spontaneous)

23. NMN permease
   NMN [extracellular space] → NMN [cytosol]

24. NMN transport via NMN glycohydrolase, EC 3.2.2.14
   H2O [cytosol] + NMN [extracellular space] → H+ [cytosol] + Nicotinamide [cytosol] + Alpha-D-Ribose 5-phosphate [cytosol]

25. O2 transport  diffusion
   O2 [extracellular space] ⇌ O2 [cytosol]
   Genes: none (spontaneous)

26. Pantothenate sodium symporter
   Sodium [extracellular space] + (R)-Pantothenate [extracellular space] ⇌ Sodium [cytosol] + (R)-Pantothenate [cytosol]
   Genes: WP_008794546.1

27. L proline reversible transport via proton symport
   H+ [extracellular space] + L-Proline [extracellular space] ⇌ H+ [cytosol] + L-Proline [cytosol]
   Genes: WP_008794763.1

28. Na+/Proline-L symporter
   Sodium [extracellular space] + L-Proline [extracellular space] → Sodium [cytosol] + L-Proline [cytosol]
   Genes: WP_008794763.1

29. Putrescine/ornithine antiporter
   Ornithine [cytosol] + Putrescine [extracellular space] ⇌ Putrescine [cytosol] + Ornithine [extracellular space]

30. Spermidine transport out via proton antiport
   Spermidine [cytosol] + H+ [extracellular space] → H+ [cytosol] + Spermidine [extracellular space]

31. Succinate transport via proton symport
   H+ [extracellular space] + Succinate [extracellular space] ⇌ H+ [cytosol] + Succinate [cytosol]

32. Uracil transport via facilated diffusion
   Uracil [extracellular space] ⇌ Uracil [cytosol]
   Genes: WP_008793650.1

Genes: WP_005965864.1, WP_005968020.1, WP_008794562.1, WP_008794687.1, WP_008794058.1, WP_008794488.1, WP_005969270.1, WP_008794250.1, WP_008794446.1, WP_005969596.1, WP_008793801.1, WP_008794269.1, WP_008794546.1, WP_008794763.1, WP_008793650.1